Fatty acid synthesis in Campylobacter jejuni subsp jejuni 87330
Subsystem of AGORA2 Campylobacter jejuni subsp jejuni 87330, a genome-scale metabolic model of Campylobacter jejuni subsp jejuni 87330, version 2.01. It holds 120 reactions and 10 genes.

1. 10-methyl-trans-undec-2-enoyl-ACPNAD+ oxidoreductase (A-specific), EC 1.3.1.9
   10-methyl-trans-undec-2-enoyl-ACP + H+ + NADH => 10-methyl-undecanoyl-ACP + NAD+  (cytosol)
   Genes: CJE33_RS02590

2. 10-methyl-undecanoyl-ACPmalonyl-[acyl-carrier-protein] C-acyltransferase (decarboxylating), EC 2.3.1.41
   10-methyl-undecanoyl-ACP + H+ + Malonyl-[acyl-carrier protein] => 12-methyl-3-oxo-tridecanoyl-ACP + acyl carrier protein + CO2  (cytosol)
   Genes: (CJE33_RS05375 or CJE33_RS00155) and CJE33_RS04365

3. 12-methyl-3-oxo-tridecanoyl-ACPNADP+ oxidoreductase, EC 1.1.1.100
   12-methyl-3-oxo-tridecanoyl-ACP + H+ + NADPH <=> 12-methyl-3-hydroxy-tridecanoyl-ACP + NADP+  (cytosol)
   Genes: CJE33_RS01055 or CJE33_RS00465 or CJE33_RS04330

4. Fatty-acyl-ACP synthase (n-C14:0ACP), reversed
   acyl carrier protein + CO2 + H2O + Myristoyl-ACP (n-C14:0ACP) + 2 NADP+ => Dodecanoyl-ACP (n-C12:0ACP) + 3 H+ + Malonyl-[acyl-carrier protein] + 2 NADPH  (cytosol)

5. 3-oxoacyl-[acyl-carrier-protein] synthase (n-C14:0), EC 2.3.1.41
   Dodecanoyl-ACP (n-C12:0ACP) + H+ + Malonyl-[acyl-carrier protein] => 3-Oxotetradecanoyl-[acyl-carrier protein] + acyl carrier protein + CO2  (cytosol)
   Genes: (CJE33_RS00155 or CJE33_RS05375) and CJE33_RS04365

6. 3-oxoacyl-[acyl-carrier-protein] reductase (n-C14:0), EC 1.1.1.100
   3-Oxotetradecanoyl-[acyl-carrier protein] + H+ + NADPH <=> (R)-3-Hydroxytetradecanoyl-[acyl-carrier protein] + NADP+  (cytosol)
   Genes: (CJE33_RS00465 or CJE33_RS04330 or CJE33_RS01055) or WP_002858551.1

7. 3-hydroxyacyl-[acyl-carrier-protein] dehydratase (n-C14:0), EC 4.2.1.59
   (R)-3-Hydroxytetradecanoyl-[acyl-carrier protein] => H2O + trans-Tetradec-2-enoyl-[acyl-carrier protein]  (cytosol)

8. enoyl-[acyl-carrier-protein] reductase (NADH) (n-C14:0), EC 1.3.1.9
   H+ + NADH + trans-Tetradec-2-enoyl-[acyl-carrier protein] => Myristoyl-ACP (n-C14:0ACP) + NAD+  (cytosol)
   Genes: CJE33_RS02590

9. 3-oxoacyl-[acyl-carrier-protein] synthase (n-C16:0), EC 2.3.1.41
   H+ + Malonyl-[acyl-carrier protein] + Myristoyl-ACP (n-C14:0ACP) => 3-Oxohexadecanoyl-[acyl-carrier protein] + acyl carrier protein + CO2  (cytosol)
   Genes: CJE33_RS04365 and (CJE33_RS00155 or CJE33_RS05375)

10. 3-oxoacyl-[acyl-carrier-protein] reductase (n-C16:0), EC 1.1.1.100
   3-Oxohexadecanoyl-[acyl-carrier protein] + H+ + NADPH <=> R-3-hydroxypalmitoyl-[acyl-carrier protein] + NADP+  (cytosol)
   Genes: (CJE33_RS04330 or CJE33_RS00465 or CJE33_RS01055) or WP_002858551.1

11. 3-hydroxyacyl-[acyl-carrier-protein] dehydratase (n-C16:0), EC 4.2.1.59
   R-3-hydroxypalmitoyl-[acyl-carrier protein] => H2O + trans-Hexadec-2-enoyl-[acyl-carrier protein]  (cytosol)

12. enoyl-[acyl-carrier-protein] reductase (NADH) (n-C16:0), EC 1.3.1.9
   H+ + NADH + trans-Hexadec-2-enoyl-[acyl-carrier protein] => NAD+ + Palmitoyl-ACP (n-C16:0ACP)  (cytosol)
   Genes: CJE33_RS02590

13. 3-oxoacyl-[acyl-carrier-protein] synthase (n-C18:0), EC 2.3.1.41
   H+ + Malonyl-[acyl-carrier protein] + Palmitoyl-ACP (n-C16:0ACP) => 3-Oxooctadecanoyl-[acyl-carrier protein] + acyl carrier protein + CO2  (cytosol)
   Genes: CJE33_RS04365 and (CJE33_RS00155 or CJE33_RS05375)

14. 3-oxoacyl-[acyl-carrier-protein] reductase (n-C18:0), EC 1.1.1.100
   3-Oxooctadecanoyl-[acyl-carrier protein] + H+ + NADPH <=> (R)-3-Hydroxyoctadecanoyl-[acyl-carrier protein] + NADP+  (cytosol)
   Genes: CJE33_RS01055 or CJE33_RS00465 or CJE33_RS04330

15. 3-hydroxyacyl-[acyl-carrier-protein] dehydratase (n-C18:0), EC 4.2.1.59
   (R)-3-Hydroxyoctadecanoyl-[acyl-carrier protein] => H2O + trans-octadec-2-enoyl-[acyl-carrier protein]  (cytosol)

16. enoyl-[acyl-carrier-protein] reductase (NADH) (n-C18:0), EC 1.3.1.9
   H+ + NADH + trans-octadec-2-enoyl-[acyl-carrier protein] => NAD+ + Octadecanoyl-ACP (n-C18:0ACP)  (cytosol)
   Genes: CJE33_RS02590

17. 3-oxoacyl-[acyl-carrier-protein] synthase (n-C10:0), EC 2.3.1.41
   H+ + Malonyl-[acyl-carrier protein] + Octanoyl-ACP (n-C8:0ACP) => 3-Oxodecanoyl-[acyl-carrier protein] + acyl carrier protein + CO2  (cytosol)
   Genes: CJE33_RS04365 and (CJE33_RS00155 or CJE33_RS05375)

18. 3-oxoacyl-[acyl-carrier-protein] reductase (n-C10:0), EC 1.1.1.100
   3-Oxodecanoyl-[acyl-carrier protein] + H+ + NADPH <=> (R)-3-Hydroxydecanoyl-[acyl-carrier protein] + NADP+  (cytosol)
   Genes: (CJE33_RS04330 or CJE33_RS00465 or CJE33_RS01055) or WP_002858551.1

19. 3-hydroxyacyl-[acyl-carrier-protein] dehydratase (n-C10:0), EC 4.2.1.59
   (R)-3-Hydroxydecanoyl-[acyl-carrier protein] => H2O + trans-Dec-2-enoyl-[acyl-carrier protein]  (cytosol)

20. enoyl-[acyl-carrier-protein] reductase (NADH) (n-C10:0), EC 1.3.1.9
   H+ + NADH + trans-Dec-2-enoyl-[acyl-carrier protein] => Decanoyl-ACP (n-C10:0ACP) + NAD+  (cytosol)
   Genes: CJE33_RS02590

21. 3-oxoacyl-[acyl-carrier-protein] synthase (n-C12:0), EC 2.3.1.41
   Decanoyl-ACP (n-C10:0ACP) + H+ + Malonyl-[acyl-carrier protein] => 3-Oxododecanoyl-[acyl-carrier protein] + acyl carrier protein + CO2  (cytosol)
   Genes: CJE33_RS04365 and (CJE33_RS05375 or CJE33_RS00155)

22. 3-oxoacyl-[acyl-carrier-protein] reductase (n-C12:0), EC 1.1.1.100
   3-Oxododecanoyl-[acyl-carrier protein] + H+ + NADPH <=> (R)-3-Hydroxydodecanoyl-[acyl-carrier protein] + NADP+  (cytosol)
   Genes: (CJE33_RS04330 or CJE33_RS00465 or CJE33_RS01055) or WP_002858551.1

23. 3-hydroxyacyl-[acyl-carrier-protein] dehydratase (n-C12:0), EC 4.2.1.59
   (R)-3-Hydroxydodecanoyl-[acyl-carrier protein] => H2O + trans-Dodec-2-enoyl-[acyl-carrier protein]  (cytosol)

24. enoyl-[acyl-carrier-protein] reductase (NADH) (n-C12:0), EC 1.3.1.9
   H+ + NADH + trans-Dodec-2-enoyl-[acyl-carrier protein] => Dodecanoyl-ACP (n-C12:0ACP) + NAD+  (cytosol)
   Genes: CJE33_RS02590

25. 10-methyl-dodecanoyl-ACPmalonyl-[acyl-carrier-protein] C-acyltransferase (decarboxylating), EC 2.3.1.41
   10-methyl-dodecanoyl-ACP + H+ + Malonyl-[acyl-carrier protein] => 12-methyl-3-oxo-tetra-decanoyl-ACP + acyl carrier protein + CO2  (cytosol)
   Genes: (CJE33_RS00155 or CJE33_RS05375) and CJE33_RS04365

26. 12-methyl-3-oxo-tetra-decanoyl-ACPNADP+ oxidoreductase, EC 1.1.1.100
   12-methyl-3-oxo-tetra-decanoyl-ACP + H+ + NADPH <=> 12-methyl-3-hydroxy-tetra-decanoyl-ACP + NADP+  (cytosol)
   Genes: CJE33_RS00465 or CJE33_RS04330 or CJE33_RS01055

27. 12-methyl-3-hydroxy-tetra-decanoyl-ACP hydro-lyase, EC 4.2.1.59
   12-methyl-3-hydroxy-tetra-decanoyl-ACP => 12-methyl-trans-tetra-dec-2-enoyl-ACP + H2O  (cytosol)

28. 12-methyl-trans-tetra-dec-2-enoyl-ACPNAD+ oxidoreductase (A-specific), EC 1.3.1.9
   12-methyl-trans-tetra-dec-2-enoyl-ACP + H+ + NADH => 12-methyl-tetra-decanoyl-ACP + NAD+  (cytosol)
   Genes: CJE33_RS02590

29. 12-methyl-tetra-decanoyl-ACPmalonyl-[acyl-carrier-protein] C-acyltransferase (decarboxylating), EC 2.3.1.41
   12-methyl-tetra-decanoyl-ACP + H+ + Malonyl-[acyl-carrier protein] => 14-methyl-3-oxo-hexa-decanoyl-ACP + acyl carrier protein + CO2  (cytosol)
   Genes: CJE33_RS04365 and (CJE33_RS05375 or CJE33_RS00155)

30. 14-methyl-3-oxo-hexa-decanoyl-ACPNADP+ oxidoreductase, EC 1.1.1.100
   14-methyl-3-oxo-hexa-decanoyl-ACP + H+ + NADPH <=> 14-methyl-3-hydroxy-hexa-decanoyl-ACP + NADP+  (cytosol)
   Genes: CJE33_RS01055 or CJE33_RS00465 or CJE33_RS04330

31. 14-methyl-3-hydroxy-hexa-decanoyl-ACP hydro-lyase, EC 4.2.1.59
   14-methyl-3-hydroxy-hexa-decanoyl-ACP => 14-methyl-trans-hexa-dec-2-enoyl-ACP + H2O  (cytosol)

32. 14-methyl-trans-hexa-dec-2-enoyl-ACPNAD+ oxidoreductase (A-specific), EC 1.3.1.9
   14-methyl-trans-hexa-dec-2-enoyl-ACP + H+ + NADH => 14-methyl-hexa-decanoyl-ACP + NAD+  (cytosol)
   Genes: CJE33_RS02590

33. 11-methyl-dodecanoyl-ACPmalonyl-[acyl-carrier-protein] C-acyltransferase (decarboxylating), EC 2.3.1.41
   11-methyl-dodecanoyl-ACP + H+ + Malonyl-[acyl-carrier protein] => 13-methyl-3-oxo-tetra-decanoyl-ACP + acyl carrier protein + CO2  (cytosol)
   Genes: (CJE33_RS00155 or CJE33_RS05375) and CJE33_RS04365

34. 13-methyl-3-oxo-tetra-decanoyl-ACPNADP+ oxidoreductase, EC 1.1.1.100
   13-methyl-3-oxo-tetra-decanoyl-ACP + H+ + NADPH <=> 13-methyl-3-hydroxy-tetra-decanoyl-ACP + NADP+  (cytosol)
   Genes: CJE33_RS04330 or CJE33_RS00465 or CJE33_RS01055

35. 13-methyl-3-hydroxy-tetra-decanoyl-ACP hydro-lyase, EC 4.2.1.59
   13-methyl-3-hydroxy-tetra-decanoyl-ACP => 13-methyl-trans-tetra-dec-2-enoyl-ACP + H2O  (cytosol)

36. 13-methyl-trans-tetra-dec-2-enoyl-ACPNAD+ oxidoreductase (A-specific), EC 1.3.1.9
   13-methyl-trans-tetra-dec-2-enoyl-ACP + H+ + NADH => 13-methyl-tetra-decanoyl-ACP + NAD+  (cytosol)
   Genes: CJE33_RS02590

37. 13-methyl-tetra-decanoyl-ACPmalonyl-[acyl-carrier-protein] C-acyltransferase (decarboxylating), EC 2.3.1.41
   13-methyl-tetra-decanoyl-ACP + H+ + Malonyl-[acyl-carrier protein] => 15-methyl-3-oxo-hexa-decanoyl-ACP + acyl carrier protein + CO2  (cytosol)
   Genes: (CJE33_RS05375 or CJE33_RS00155) and CJE33_RS04365

38. 15-methyl-3-oxo-hexa-decanoyl-ACPNADP+ oxidoreductase, EC 1.1.1.100
   15-methyl-3-oxo-hexa-decanoyl-ACP + H+ + NADPH <=> 15-methyl-3-hydroxy-hexa-decanoyl-ACP + NADP+  (cytosol)
   Genes: CJE33_RS04330 or CJE33_RS00465 or CJE33_RS01055

39. 15-methyl-3-hydroxy-hexa-decanoyl-ACP hydro-lyase, EC 4.2.1.59
   15-methyl-3-hydroxy-hexa-decanoyl-ACP => 15-methyl-trans-hexa-dec-2-enoyl-ACP + H2O  (cytosol)

40. 15-methyl-trans-hexa-dec-2-enoyl-ACPNAD+ oxidoreductase (A-specific), EC 1.3.1.9
   15-methyl-trans-hexa-dec-2-enoyl-ACP + H+ + NADH => 15-methyl-hexa-decanoyl-ACP + NAD+  (cytosol)
   Genes: CJE33_RS02590

41. 12-methyl-tridecanoyl-ACPmalonyl-[acyl-carrier-protein] C-acyltransferase (decarboxylating), EC 2.3.1.41
   12-methyl-tridecanoyl-ACP + H+ + Malonyl-[acyl-carrier protein] => 14-methyl-3-oxo-pentadecanoyl-ACP + acyl carrier protein + CO2  (cytosol)
   Genes: CJE33_RS04365 and (CJE33_RS05375 or CJE33_RS00155)

42. 14-methyl-3-oxo-pentadecanoyl-ACPNADP+ oxidoreductase, EC 1.1.1.100
   14-methyl-3-oxo-pentadecanoyl-ACP + H+ + NADPH <=> 14-methyl-3-hydroxy-pentadecanoyl-ACP + NADP+  (cytosol)
   Genes: CJE33_RS01055 or CJE33_RS04330 or CJE33_RS00465

43. 2-methylpropionyl-ACPmalonyl-[acyl-carrier-protein] C-acyltransferase (decarboxylating), EC 2.3.1.41
   2-methylpropionyl-ACP,isobutyryl-ACP + H+ + Malonyl-[acyl-carrier protein] => 4-methyl-3-oxo-pentanoyl-ACP + acyl carrier protein + CO2  (cytosol)
   Genes: (CJE33_RS00155 or CJE33_RS05375) and CJE33_RS04365

44. 4-methyl-3-oxo-pentanoyl-ACPNADP+ oxidoreductase, EC 1.1.1.100
   4-methyl-3-oxo-pentanoyl-ACP + H+ + NADPH <=> 4-methyl-3-hydroxy-pentanoyl-ACP + NADP+  (cytosol)
   Genes: CJE33_RS01055 or CJE33_RS04330 or CJE33_RS00465

45. 3-methylbutanoyl-ACPmalonyl-[acyl-carrier-protein] C-acyltransferase (decarboxylating), EC 2.3.1.41
   3-methylbutanoyl-ACP,isovaleryl-ACP + H+ + Malonyl-[acyl-carrier protein] => 5-methyl-3-oxo-hexanoyl-ACP + acyl carrier protein + CO2  (cytosol)
   Genes: (CJE33_RS00155 or CJE33_RS05375) and CJE33_RS04365

46. 5-methyl-3-oxo-hexanoyl-ACPNADP+ oxidoreductase, EC 1.1.1.100
   5-methyl-3-oxo-hexanoyl-ACP + H+ + NADPH <=> 5-methyl-3-hydroxy-hexanoyl-ACP + NADP+  (cytosol)
   Genes: CJE33_RS04330 or CJE33_RS00465 or CJE33_RS01055

47. 5-methyl-3-hydroxy-hexanoyl-ACP hydro-lyase, EC 4.2.1.59
   5-methyl-3-hydroxy-hexanoyl-ACP => 5-methyl-trans-hex-2-enoyl-ACP + H2O  (cytosol)

48. 5-methyl-trans-hex-2-enoyl-ACPNAD+ oxidoreductase (A-specific), EC 1.3.1.9
   5-methyl-trans-hex-2-enoyl-ACP + H+ + NADH => 5-methyl-hexanoyl-ACP + NAD+  (cytosol)
   Genes: CJE33_RS02590

49. 5-methyl-hexanoyl-ACPmalonyl-[acyl-carrier-protein] C-acyltransferase (decarboxylating), EC 2.3.1.41
   5-methyl-hexanoyl-ACP + H+ + Malonyl-[acyl-carrier protein] => 7-methyl-3-oxo-octanoyl-ACP + acyl carrier protein + CO2  (cytosol)
   Genes: (CJE33_RS05375 or CJE33_RS00155) and CJE33_RS04365

50. 7-methyl-3-oxo-octanoyl-ACPNADP+ oxidoreductase, EC 1.1.1.100
   7-methyl-3-oxo-octanoyl-ACP + H+ + NADPH <=> 7-methyl-3-hydroxy-octanoyl-ACP + NADP+  (cytosol)
   Genes: CJE33_RS04330 or CJE33_RS00465 or CJE33_RS01055

51. 7-methyl-3-hydroxy-octanoyl-ACP hydro-lyase, EC 4.2.1.59
   7-methyl-3-hydroxy-octanoyl-ACP => 7-methyl-trans-oct-2-enoyl-ACP + H2O  (cytosol)

52. 7-methyl-trans-oct-2-enoyl-ACPNAD+ oxidoreductase (A-specific), EC 1.3.1.9
   7-methyl-trans-oct-2-enoyl-ACP + H+ + NADH => 7-methyl-octanoyl-ACP + NAD+  (cytosol)
   Genes: CJE33_RS02590

53. 7-methyl-octanoyl-ACPmalonyl-[acyl-carrier-protein] C-acyltransferase (decarboxylating), EC 2.3.1.41
   7-methyl-octanoyl-ACP + H+ + Malonyl-[acyl-carrier protein] => 9-methyl-3-oxo-decanoyl-ACP + acyl carrier protein + CO2  (cytosol)
   Genes: (CJE33_RS00155 or CJE33_RS05375) and CJE33_RS04365

54. 9-methyl-3-oxo-decanoyl-ACPNADP+ oxidoreductase, EC 1.1.1.100
   9-methyl-3-oxo-decanoyl-ACP + H+ + NADPH <=> 9-methyl-3-hydroxy-decanoyl-ACP + NADP+  (cytosol)
   Genes: CJE33_RS01055 or CJE33_RS00465 or CJE33_RS04330

55. 9-methyl-3-hydroxy-decanoyl-ACP hydro-lyase, EC 4.2.1.59
   9-methyl-3-hydroxy-decanoyl-ACP => 9-methyl-trans-dec-2-enoyl-ACP + H2O  (cytosol)

56. 9-methyl-trans-dec-2-enoyl-ACPNAD+ oxidoreductase (A-specific), EC 1.3.1.9
   9-methyl-trans-dec-2-enoyl-ACP + H+ + NADH => 9-methyl-decanoyl-ACP + NAD+  (cytosol)
   Genes: CJE33_RS02590

57. 9-methyl-decanoyl-ACPmalonyl-[acyl-carrier-protein] C-acyltransferase (decarboxylating), EC 2.3.1.41
   9-methyl-decanoyl-ACP + H+ + Malonyl-[acyl-carrier protein] => 11-methyl-3-oxo-dodecanoyl-ACP + acyl carrier protein + CO2  (cytosol)
   Genes: CJE33_RS04365 and (CJE33_RS05375 or CJE33_RS00155)

58. 11-methyl-3-oxo-dodecanoyl-ACPNADP+ oxidoreductase, EC 1.1.1.100
   11-methyl-3-oxo-dodecanoyl-ACP + H+ + NADPH <=> 11-methyl-3-hydroxy-dodecanoyl-ACP + NADP+  (cytosol)
   Genes: CJE33_RS00465 or CJE33_RS04330 or CJE33_RS01055

59. 11-methyl-3-hydroxy-dodecanoyl-ACP hydro-lyase, EC 4.2.1.59
   11-methyl-3-hydroxy-dodecanoyl-ACP => 11-methyl-trans-dodec-2-enoyl-ACP + H2O  (cytosol)

60. 11-methyl-trans-dodec-2-enoyl-ACPNAD+ oxidoreductase (A-specific), EC 1.3.1.9
   11-methyl-trans-dodec-2-enoyl-ACP + H+ + NADH => 11-methyl-dodecanoyl-ACP + NAD+  (cytosol)
   Genes: CJE33_RS02590

61. 4-methyl-3-oxo-hexanoyl-ACPmalonyl-[acyl-carrier-protein] C-acyltransferase (decarboxylating), EC 2.3.1.41
   2-methylbutanoyl-ACP,2-methylbutyryl-ACP + H+ + Malonyl-[acyl-carrier protein] => 4-methyl-3-oxo-hexanoyl-ACP + acyl carrier protein + CO2  (cytosol)
   Genes: (CJE33_RS00155 or CJE33_RS05375) and CJE33_RS04365

62. 4-methyl-3-oxo-hexanoyl-ACPNADP+ oxidoreductase, EC 1.1.1.100
   4-methyl-3-oxo-hexanoyl-ACP + H+ + NADPH <=> 4-methyl-3-hydroxy-hexanoyl-ACP + NADP+  (cytosol)
   Genes: CJE33_RS01055 or CJE33_RS04330 or CJE33_RS00465

63. 4-methyl-3-hydroxy-hexanoyl-ACP hydro-lyase, EC 4.2.1.59
   4-methyl-3-hydroxy-hexanoyl-ACP => 4-methyl-trans-hex-2-enoyl-ACP + H2O  (cytosol)

64. 4-methyl-trans-hex-2-enoyl-ACPNAD+ oxidoreductase (A-specific), EC 1.3.1.9
   4-methyl-trans-hex-2-enoyl-ACP + H+ + NADH => 4-methyl-hexanoyl-ACP + NAD+  (cytosol)
   Genes: CJE33_RS02590

65. 4-methyl-hexanoyl-ACPmalonyl-[acyl-carrier-protein] C-acyltransferase (decarboxylating), EC 2.3.1.41
   4-methyl-hexanoyl-ACP + H+ + Malonyl-[acyl-carrier protein] => 6-methyl-3-oxo-octanoyl-ACP + acyl carrier protein + CO2  (cytosol)
   Genes: (CJE33_RS05375 or CJE33_RS00155) and CJE33_RS04365

66. 6-methyl-3-oxo-octanoyl-ACPNADP+ oxidoreductase, EC 1.1.1.100
   6-methyl-3-oxo-octanoyl-ACP + H+ + NADPH <=> 6-methyl-3-hydroxy-octanoyl-ACP + NADP+  (cytosol)
   Genes: CJE33_RS04330 or CJE33_RS00465 or CJE33_RS01055

67. 6-methyl-3-hydroxy-octanoyl-ACP hydro-lyase, EC 4.2.1.59
   6-methyl-3-hydroxy-octanoyl-ACP => 6-methyl-trans-oct-2-enoyl-ACP + H2O  (cytosol)

68. 6-methyl-trans-oct-2-enoyl-ACPNAD+ oxidoreductase (A-specific), EC 1.3.1.9
   6-methyl-trans-oct-2-enoyl-ACP + H+ + NADH => 6-methyl-octanoyl-ACP + NAD+  (cytosol)
   Genes: CJE33_RS02590

69. 6-methyl-octanoyl-ACPmalonyl-[acyl-carrier-protein] C-acyltransferase (decarboxylating), EC 2.3.1.41
   6-methyl-octanoyl-ACP + H+ + Malonyl-[acyl-carrier protein] => 8-methyl-3-oxo-decanoyl-ACP + acyl carrier protein + CO2  (cytosol)
   Genes: CJE33_RS04365 and (CJE33_RS00155 or CJE33_RS05375)

70. 8-methyl-3-oxo-decanoyl-ACPNADP+ oxidoreductase, EC 1.1.1.100
   8-methyl-3-oxo-decanoyl-ACP + H+ + NADPH <=> 8-methyl-3-hydroxy-decanoyl-ACP + NADP+  (cytosol)
   Genes: CJE33_RS01055 or CJE33_RS04330 or CJE33_RS00465

71. 8-methyl-3-hydroxy-decanoyl-ACP hydro-lyase, EC 4.2.1.59
   8-methyl-3-hydroxy-decanoyl-ACP => 8-methyl-trans-dec-2-enoyl-ACP + H2O  (cytosol)

72. 8-methyl-trans-dec-2-enoyl-ACPNAD+ oxidoreductase (A-specific), EC 1.3.1.9
   8-methyl-trans-dec-2-enoyl-ACP + H+ + NADH => 8-methyl-decanoyl-ACP + NAD+  (cytosol)
   Genes: CJE33_RS02590

73. 8-methyl-decanoyl-ACPmalonyl-[acyl-carrier-protein] C-acyltransferase (decarboxylating), EC 2.3.1.41
   8-methyl-decanoyl-ACP + H+ + Malonyl-[acyl-carrier protein] => 10-methyl-3-oxo-dodecanoyl-ACP + acyl carrier protein + CO2  (cytosol)
   Genes: (CJE33_RS00155 or CJE33_RS05375) and CJE33_RS04365

74. 10-methyl-3-oxo-dodecanoyl-ACPNADP+ oxidoreductase, EC 1.1.1.100
   10-methyl-3-oxo-dodecanoyl-ACP + H+ + NADPH <=> 10-methyl-3-hydroxy-dodecanoyl-ACP + NADP+  (cytosol)
   Genes: CJE33_RS01055 or CJE33_RS04330 or CJE33_RS00465

75. 10-methyl-3-hydroxy-dodecanoyl-ACP hydro-lyase, EC 4.2.1.59
   10-methyl-3-hydroxy-dodecanoyl-ACP => 10-methyl-trans-dodec-2-enoyl-ACP + H2O  (cytosol)

76. 10-methyl-trans-dodec-2-enoyl-ACPNAD+ oxidoreductase (A-specific), EC 1.3.1.9
   10-methyl-trans-dodec-2-enoyl-ACP + H+ + NADH => 10-methyl-dodecanoyl-ACP + NAD+  (cytosol)
   Genes: CJE33_RS02590

77. 4-methyl-pentanoyl-ACPmalonyl-[acyl-carrier-protein] C-acyltransferase (decarboxylating), EC 2.3.1.41
   4-methyl-pentanoyl-ACP + H+ + Malonyl-[acyl-carrier protein] => 6-methyl-3-oxo-heptanoyl-ACP + acyl carrier protein + CO2  (cytosol)
   Genes: (CJE33_RS00155 or CJE33_RS05375) and CJE33_RS04365

78. 6-methyl-3-oxo-heptanoyl-ACPNADP+ oxidoreductase, EC 1.1.1.100
   6-methyl-3-oxo-heptanoyl-ACP + H+ + NADPH <=> 6-methyl-3-hydroxy-heptanoyl-ACP + NADP+  (cytosol)
   Genes: CJE33_RS04330 or CJE33_RS00465 or CJE33_RS01055

79. 3-oxoacyl-[acyl-carrier-protein] synthase (n-C6:0), EC 2.3.1.41
   Butyryl-ACP (n-C4:0ACP) + H+ + Malonyl-[acyl-carrier protein] => 3-Oxohexanoyl-[acyl-carrier protein] + acyl carrier protein + CO2  (cytosol)
   Genes: (CJE33_RS00155 or CJE33_RS05375) and CJE33_RS04365

80. 3-oxoacyl-[acyl-carrier-protein] reductase (n-C6:0), EC 1.1.1.100
   3-Oxohexanoyl-[acyl-carrier protein] + H+ + NADPH <=> (R)-3-Hydroxyhexanoyl-[acyl-carrier protein] + NADP+  (cytosol)
   Genes: (CJE33_RS01055 or CJE33_RS04330 or CJE33_RS00465) or WP_002858551.1

81. 3-hydroxyacyl-[acyl-carrier-protein] dehydratase (n-C6:0), EC 4.2.1.59
   (R)-3-Hydroxyhexanoyl-[acyl-carrier protein] => H2O + trans-Hex-2-enoyl-[acyl-carrier protein]  (cytosol)

82. enoyl-[acyl-carrier-protein] reductase (NADH) (n-C6:0), EC 1.3.1.9
   H+ + NADH + trans-Hex-2-enoyl-[acyl-carrier protein] => Hexanoyl-ACP (n-C6:0ACP) + NAD+  (cytosol)
   Genes: CJE33_RS02590

83. 3-oxoacyl-[acyl-carrier-protein] synthase (n-C8:0), EC 2.3.1.41
   H+ + Hexanoyl-ACP (n-C6:0ACP) + Malonyl-[acyl-carrier protein] => 3-Oxooctanoyl-[acyl-carrier protein] + acyl carrier protein + CO2  (cytosol)
   Genes: (CJE33_RS00155 or CJE33_RS05375) and CJE33_RS04365

84. 3-oxoacyl-[acyl-carrier-protein] reductase (n-C8:0), EC 1.1.1.100
   3-Oxooctanoyl-[acyl-carrier protein] + H+ + NADPH <=> (R)-3-Hydroxyoctanoyl-[acyl-carrier protein] + NADP+  (cytosol)
   Genes: (CJE33_RS01055 or CJE33_RS00465 or CJE33_RS04330) or WP_002858551.1

85. 3-hydroxyacyl-[acyl-carrier-protein] dehydratase (n-C8:0), EC 4.2.1.59
   (R)-3-Hydroxyoctanoyl-[acyl-carrier protein] => H2O + trans-Oct-2-enoyl-[acyl-carrier protein]  (cytosol)

86. enoyl-[acyl-carrier-protein] reductase (NADH) (n-C8:0), EC 1.3.1.9
   H+ + NADH + trans-Oct-2-enoyl-[acyl-carrier protein] => NAD+ + Octanoyl-ACP (n-C8:0ACP)  (cytosol)
   Genes: CJE33_RS02590

87. 6-methyl-heptanoyl-ACPmalonyl-[acyl-carrier-protein] C-acyltransferase (decarboxylating), EC 2.3.1.41
   6-methyl-heptanoyl-ACP + H+ + Malonyl-[acyl-carrier protein] => 8-methyl-3-oxo-nonanoyl-ACP + acyl carrier protein + CO2  (cytosol)
   Genes: CJE33_RS04365 and (CJE33_RS00155 or CJE33_RS05375)

88. 8-methyl-3-oxo-nonanoyl-ACPNADP+ oxidoreductase, EC 1.1.1.100
   8-methyl-3-oxo-nonanoyl-ACP + H+ + NADPH <=> 8-methyl-3-hydroxy-nonanoyl-ACP + NADP+  (cytosol)
   Genes: CJE33_RS04330 or CJE33_RS00465 or CJE33_RS01055

89. 8-methyl-nonanoyl-ACPmalonyl-[acyl-carrier-protein] C-acyltransferase (decarboxylating), EC 2.3.1.41
   8-methyl-nonanoyl-ACP + H+ + Malonyl-[acyl-carrier protein] => 10-methyl-3-oxo-undecanoyl-ACP + acyl carrier protein + CO2  (cytosol)
   Genes: CJE33_RS04365 and (CJE33_RS00155 or CJE33_RS05375)

90. 10-methyl-3-oxo-undecanoyl-ACPNADP+ oxidoreductase, EC 1.1.1.100
   10-methyl-3-oxo-undecanoyl-ACP + H+ + NADPH <=> 10-methyl-3-hydroxy-undecanoyl-ACP + NADP+  (cytosol)
   Genes: CJE33_RS01055 or CJE33_RS04330 or CJE33_RS00465

91. beta-ketoacyl-ACP synthase, EC 2.3.1.41
   Acetyl-ACP + H+ + Malonyl-[acyl-carrier protein] => acyl carrier protein + Acetoacetyl-ACP + CO2  (cytosol)
   Genes: CJE33_RS04365 and (CJE33_RS00155 or CJE33_RS05375)

92. 3-oxoacyl-[acyl-carrier-protein] reductase (n-C4:0), EC 1.1.1.100
   Acetoacetyl-ACP + H+ + NADPH <=> (3R)-3-Hydroxyacyl-[acyl-carrier protein] + NADP+  (cytosol)
   Genes: (CJE33_RS01055 or CJE33_RS00465 or CJE33_RS04330) or WP_002858551.1

93. 3-hydroxyacyl-[acyl-carrier-protein] dehydratase (n-C4:0), EC 4.2.1.59
   (3R)-3-Hydroxyacyl-[acyl-carrier protein] => But-2-enoyl-[acyl-carrier protein] + H2O  (cytosol)

94. enoyl-[acyl-carrier-protein] reductase (NADH) (n-C4:0), EC 1.3.1.9
   But-2-enoyl-[acyl-carrier protein] + H+ + NADH => Butyryl-ACP (n-C4:0ACP) + NAD+  (cytosol)
   Genes: CJE33_RS02590

95. 12-methyl-trans-tridec-2-enoyl-ACPNAD+ oxidoreductase (A-specific), EC 1.3.1.9
   12-methyl-trans-tridec-2-enoyl-ACP + H+ + NADH => 12-methyl-tridecanoyl-ACP + NAD+  (cytosol)
   Genes: CJE33_RS02590

96. 14-methyl-trans-pentadec-2-enoyl-ACPNAD+ oxidoreductase (A-specific), EC 1.3.1.9
   14-methyl-trans-pentadec-2-enoyl-ACP + H+ + NADH => 14-methyl-pentadecanoyl-ACP + NAD+  (cytosol)
   Genes: CJE33_RS02590

97. 4-methyl-trans-pent-2-enoyl-ACPNAD+ oxidoreductase (A-specific), EC 1.3.1.9
   4-methyl-trans-pent-2-enoyl-ACP + H+ + NADH => 4-methyl-pentanoyl-ACP + NAD+  (cytosol)
   Genes: CJE33_RS02590

98. 6-methyl-trans-hept-2-enoyl-ACPNAD+ oxidoreductase (A-specific), EC 1.3.1.9
   6-methyl-trans-hept-2-enoyl-ACP + H+ + NADH => 6-methyl-heptanoyl-ACP + NAD+  (cytosol)
   Genes: CJE33_RS02590

99. 8-methyl-trans-non-2-enoyl-ACPNAD+ oxidoreductase (A-specific), EC 1.3.1.9
   8-methyl-trans-non-2-enoyl-ACP + H+ + NADH => 8-methyl-nonanoyl-ACP + NAD+  (cytosol)
   Genes: CJE33_RS02590

100. Fatty-Acid- Coenzyme A Ligase (Tetradecanoate), EC 6.2.1.3
   ATP + CoA + tetradecanoate (n-C14:0) => AMP + Diphosphate + Tetradecanoyl-CoA (n-C14:0CoA)  (cytosol)
   Genes: CJE33_RS00460

101. C160 Fatty Acid Activation, EC 6.2.1.3
   ATP + CoA + Hexadecanoate (n-C16:0) => AMP + Palmitoyl-CoA (n-C16:0CoA) + Diphosphate  (cytosol)
   Genes: CJE33_RS00460

102. Fatty-Acid- Coenzyme A Ligase (Hexadecenoate)
   ATP + CoA + Hexadecenoate (n-C16:1) <=> AMP + Hexadecenoyl-CoA (n-C16:1CoA) + Diphosphate  (cytosol)
   Genes: CJE33_RS00460

103. C180 Fatty Acid Activation, EC 6.2.1.3
   ATP + CoA + octadecanoate (n-C18:0) => AMP + Diphosphate + Stearoyl-CoA (n-C18:0CoA)  (cytosol)
   Genes: CJE33_RS00460

104. C181 Fatty Acid Activation, EC 6.2.1.3
   ATP + CoA + octadecenoate (n-C18:1) => AMP + Octadecenoyl-CoA (n-C18:1CoA) + Diphosphate  (cytosol)
   Genes: CJE33_RS00460

105. fatty-acid--CoA ligase (ANTEISO15), EC 6.2.1.3
   ATP + CoA + Fatty acid (Anteiso-C15:0) <=> fa4coa,Anteiso-C15:0 CoA Anteisopentadecanoyl-CoA + AMP + Diphosphate  (cytosol)
   Genes: CJE33_RS00460

106. fatty-acid--CoA ligase (ANTEISO17), EC 6.2.1.3
   ATP + CoA + Fatty acid (Anteiso-C17:0) <=> fa12coa,Anteiso-C17:0 CoA Anteisoheptadecanoyl-CoA + AMP + Diphosphate  (cytosol)
   Genes: CJE33_RS00460

107. fatty-acid--CoA ligase (ISO14), EC 6.2.1.3
   ATP + CoA + Fatty acid (Iso-C14:0) <=> AMP + fa1coa,Iso-C14:0 CoA Isotetradecanoyl-CoA + Diphosphate  (cytosol)
   Genes: CJE33_RS00460

108. fatty-acid--CoA ligase (ISO15), EC 6.2.1.3
   ATP + CoA + Fatty acid (Iso-C15:0) <=> AMP + fa3coa,Iso-C15:0 CoA Isopentadecanoyl-CoA + Diphosphate  (cytosol)
   Genes: CJE33_RS00460

109. fatty-acid--CoA ligase (ISO16), EC 6.2.1.3
   ATP + CoA + Fatty acid (iso-C16:0) <=> AMP + fa6coa,Iso-C16:0 CoA Isohexadecanoyl-CoA + Diphosphate  (cytosol)
   Genes: CJE33_RS00460

110. fatty-acid--CoA ligase (ISO17), EC 6.2.1.3
   ATP + CoA + Fatty acid (Iso-C17:0) <=> AMP + fa11coa, Iso-C17:0 CoA Isoheptadecanoyl-CoA + Diphosphate  (cytosol)
   Genes: CJE33_RS00460

111. 3-hydroxyacyl-CoA dehydrogenase (acetoacetyl-CoA), EC 1.1.1.35
   Acetoacetyl-CoA + H+ + NADH <=> (S)-3-hydroxybutanoyl-CoA(4-) + NAD+  (cytosol)
   Genes: (WP_002891138.1 and unknown gene) or WP_002891138.1

112. 3-hydroxyacyl-CoA dehydrogenase (3-oxohexanoyl-CoA), EC 1.1.1.35
   3-Oxohexanoyl-CoA + H+ + NADH <=> (S)-3-Hydroxyhexanoyl-CoA + NAD+  (cytosol)
   Genes: (unknown gene and WP_002891138.1) or WP_002891138.1

113. 3-hydroxyacyl-CoA dehydrogenase (3-oxooctanoyl-CoA), EC 1.1.1.35
   3-Oxooctanoyl-CoA + H+ + NADH <=> (S)-3-Hydroxyoctanoyl-CoA + NAD+  (cytosol)
   Genes: (WP_002891138.1 and unknown gene) or WP_002891138.1

114. 3-hydroxyacyl-CoA dehydrogenase (3-oxodecanoyl-CoA), EC 1.1.1.35
   3-Oxodecanoyl-CoA + H+ + NADH <=> (S)-3-Hydroxydecanoyl-CoA + NAD+  (cytosol)
   Genes: (WP_002891138.1 and unknown gene) or WP_002891138.1

115. 3-hydroxyacyl-CoA dehydrogenase (3-oxododecanoyl-CoA), EC 1.1.1.35
   3-Oxododecanoyl-CoA + H+ + NADH <=> (S)-3-Hydroxydodecanoyl-CoA + NAD+  (cytosol)
   Genes: (unknown gene and WP_002891138.1) or WP_002891138.1

116. 3-hydroxyacyl-CoA dehydrogenase (3-oxotetradecanoyl-CoA), EC 1.1.1.35
   3-Oxotetradecanoyl-CoA + H+ + NADH <=> (S)-3-Hydroxytetradecanoyl-CoA + NAD+  (cytosol)
   Genes: (WP_002891138.1 and unknown gene) or WP_002891138.1

117. 3-hydroxyacyl-CoA dehydrogenase (3-oxohexadecanoyl-CoA), EC 1.1.1.35
   3-oxopalmitoyl-CoA(4-) + H+ + NADH <=> (S)-3-Hydroxyhexadecanoyl-CoA + NAD+  (cytosol)
   Genes: (WP_002891138.1 and unknown gene) or WP_002891138.1

118. 3-hydroxyacyl-CoA dehydrogenase (2-Methylacetoacetyl-CoA), EC 1.1.1.35
   (2S,3S)-3-hydroxy-2-methylbutanoyl-CoA(4-) + NAD+ <=> 2-methylacetoacetyl-CoA(4-) + H+ + NADH  (cytosol)
   Genes: (unknown gene and WP_002891138.1) or WP_002891138.1

119. 3-hydroxyadipyl-CoA dehydrogenase (NADH), EC 1.1.1.35
   (3S)-3-Hydroxyadipyl-CoA + NAD+ => H+ + NADH + 3-Oxoadipyl-CoA  (cytosol)
   Genes: (unknown gene and WP_002891138.1) or WP_002891138.1

120. Fatty Acid Synthase Polyunsaturated Fatty Acid Biosynthesis, EC 2.3.1.85
   3-Oxostearoyl-ACP + H+ + NADPH => 3-Hydroxystearoyl-ACP + NADP+  (cytosol)
   Genes: WP_002858551.1

Genes: CJE33_RS04330, CJE33_RS00465, CJE33_RS01055, WP_002858551.1, CJE33_RS04365, CJE33_RS00155, CJE33_RS05375, CJE33_RS02590, CJE33_RS00460, WP_002891138.1